creinhardtii_no_underscores (svooss/iSO1949_N_oceanica-GEM): Starch metabolism
Organism: Chlamydomonas reinhardtii
6 reactions and 30 genes.

reaction | equation | compartment | EC | gene rule | PMID
glucose-1-phosphate adenylyltransferase (chloroplast) | ATP + D-Glucose 1-phosphate -> ADPglucose + Diphosphate | chloroplast | 2.7.7.27 | (Cre13.g567950.t1.2 or Cre07.g331300.t1.2 or Cre16.g683450.t1.2) and Cre03.g188250.t1.2 | -
starch synthase (300 glc units) (chloroplast) | 300 ADPglucose + H2O -> 300 ADP + 300 H+ + starch n=300 repeat units (80 repeat units amylose, 220 repeat units amylopectin, corresponds to maize starch) | chloroplast | - | (Cre06.g289850.t1.1 or Cre06.g270100.t1.1 or Cre10.g444700.t1.1) and (Cre12.g521700.t1.2 or Cre03.g185250.t1.2 or Cre16.g665800.t1.2 or Cre16.g663850.t1.1 or Cre06.g282000.t1.1 or Cre06.g282000.t2.1 or Cre13.g579598.t1.1 or Cre13.g579598.t2.1 or Cre13.g579582.t1.1 or Cre04.g215150.t1.2 or Cre04.g215150.t2.1) | -
degradation of starch300 by phosphorylase, amylase, dextrinase, maltase (chloroplast), 1:5 glc-A:g1p (dark-dep rxn) | 49 H2O + 250 Phosphate + starch n=300 repeat units (80 repeat units amylose, 220 repeat units amylopectin, corresponds to maize starch) -> 250 D-Glucose 1-phosphate + 50 alpha-D-glucose | chloroplast | - | Cre03.g194700.t1.1 and (Cre07.g336950.t1.1 or Cre12.g552200.t1.2) and (Cre11.g476650.t1.1 or Cre03.g207713.t1.1) and (Cre08.g385500.t1.2 or Cre08.g385500.t2.1 or Cre08.g362450.t1.2 or Cre08.g384750.t1.1) and (Cre06.g307150.t1.1 or Cre06.g270350.t1.1 or Cre01.g044100.t1.2) | - Closed in the default model.
degradation of starch300 by phosphorylase, amylase, dextrinase, maltase (chloroplast), 1:5 glc-B:g1p (dark-dep rxn) | 49 H2O + 250 Phosphate + starch n=300 repeat units (80 repeat units amylose, 220 repeat units amylopectin, corresponds to maize starch) -> 250 D-Glucose 1-phosphate + 50 beta-D-glucose | chloroplast | - | Cre03.g194700.t1.1 and (Cre07.g336950.t1.1 or Cre12.g552200.t1.2) and (Cre11.g476650.t1.1 or Cre03.g207713.t1.1) and (Cre08.g385500.t1.2 or Cre08.g385500.t2.1 or Cre08.g362450.t1.2 or Cre08.g384750.t1.1) and (Cre06.g307150.t1.1 or Cre06.g270350.t1.1 or Cre01.g044100.t1.2) | - Closed in the default model.
degradation of starch300 by phosphorylase, amylase, dextrinase, maltase (chloroplast), 1:3 glc-A:g1p (light-dep rxn) | 74 H2O + 225 Phosphate + starch n=300 repeat units (80 repeat units amylose, 220 repeat units amylopectin, corresponds to maize starch) -> 225 D-Glucose 1-phosphate + 75 alpha-D-glucose | chloroplast | - | Cre03.g194700.t1.1 and (Cre07.g336950.t1.1 or Cre12.g552200.t1.2) and (Cre11.g476650.t1.1 or Cre03.g207713.t1.1) and (Cre08.g385500.t1.2 or Cre08.g385500.t2.1 or Cre08.g362450.t1.2 or Cre08.g384750.t1.1) and (Cre06.g307150.t1.1 or Cre06.g270350.t1.1 or Cre01.g044100.t1.2) | -
degradation of starch300 by phosphorylase, amylase, dextrinase, maltase (chloroplast), 1:3 glc-B:g1p (light-dep rxn) | 74 H2O + 225 Phosphate + starch n=300 repeat units (80 repeat units amylose, 220 repeat units amylopectin, corresponds to maize starch) -> 225 D-Glucose 1-phosphate + 75 beta-D-glucose | chloroplast | - | Cre03.g194700.t1.1 and (Cre07.g336950.t1.1 or Cre12.g552200.t1.2) and (Cre11.g476650.t1.1 or Cre03.g207713.t1.1) and (Cre08.g385500.t1.2 or Cre08.g385500.t2.1 or Cre08.g362450.t1.2 or Cre08.g384750.t1.1) and (Cre06.g307150.t1.1 or Cre06.g270350.t1.1 or Cre01.g044100.t1.2) | -

Genes: Cre13.g567950.t1.2, Cre07.g331300.t1.2, Cre16.g683450.t1.2, Cre03.g188250.t1.2, Cre03.g194700.t1.1, Cre07.g336950.t1.1, Cre12.g552200.t1.2, Cre11.g476650.t1.1, Cre03.g207713.t1.1, Cre08.g385500.t1.2, Cre08.g385500.t2.1, Cre08.g362450.t1.2, Cre08.g384750.t1.1, Cre06.g307150.t1.1, Cre06.g270350.t1.1, Cre01.g044100.t1.2, Cre06.g289850.t1.1, Cre06.g270100.t1.1, Cre10.g444700.t1.1, Cre12.g521700.t1.2, Cre03.g185250.t1.2, Cre16.g665800.t1.2, Cre16.g663850.t1.1, Cre06.g282000.t1.1, Cre06.g282000.t2.1, Cre13.g579598.t1.1, Cre13.g579598.t2.1, Cre13.g579582.t1.1, Cre04.g215150.t1.2, Cre04.g215150.t2.1